One subsystem of Rectum.out.p_ctg.gfa.seq.fa.len.circular.fa.160 (ParkinsonLab/ChickenGIT_modeling), a genome-scale metabolic model of an organism or community that the file does not name: 6 reactions and 5 genes.

1. Phosphoenolpyruvate:UDP-N-acetyl-D-glucosamine 1-carboxyvinyl-transferase, EC 2.5.1.7
   Phosphoenolpyruvate + UDP-N-acetylglucosamine -> Phosphate + UDP-N-acetylglucosamine enolpyruvate  (cytosol)
   Genes: Rectum_out_p_ctg_gfa_seq_fa_len_circular_1625380_1626630
   KEGG R00660; MetaNetX MNXR105032

2. UDP-N-acetylmuramate:NADP+ oxidoreductase, EC 1.3.1.98, 1.1.1.158
   H+ + NADH + UDP-N-acetylglucosamine enolpyruvate -> NAD + UDP-MurNAc  (cytosol)
   Genes: Rectum_out_p_ctg_gfa_seq_fa_len_circular_1202715_1201831
   MetaNetX MNXR108012

3. UDP-N-acetylmuramate:L-alanine ligase (ADP-forming), EC 6.3.2.8
   ATP + L-Alanine + UDP-MurNAc -> ADP + Phosphate + H+ + UDP-N-acetylmuramoyl-L-alanine  (cytosol)
   Genes: Rectum_out_p_ctg_gfa_seq_fa_len_circular_747213_745879
   MetaNetX MNXR105039

4. UDP-N-acetylmuramate:NADP+ oxidoreductase, EC 1.3.1.98, 1.1.1.158
   H+ + NADPH + UDP-N-acetylglucosamine enolpyruvate -> NADP + UDP-MurNAc  (cytosol)
   Genes: Rectum_out_p_ctg_gfa_seq_fa_len_circular_1202715_1201831
   MetaNetX MNXR105041

5. D-AlanineD-Alanine ligase (ADP-forming), EC 6.3.2.4
   ATP + 2 D-Alanine -> ADP + Phosphate + H+ + Ala-Ala  (cytosol)
   Genes: Rectum_out_p_ctg_gfa_seq_fa_len_circular_1618082_1616961
   KEGG R01150; MetaNetX MNXR95678

6. UDP-N-acetylmuramoyl-L-alanyl-D-glutamate:(L)-meso-2,6-diaminoheptanedioate gamma-ligase (ADP-forming), EC 6.3.2.13
   ATP + meso-2,6-Diaminopimelate + UDP-N-acetylmuramoyl-L-alanyl-D-glutamate -> ADP + Phosphate + H+ + UDP-N-acetylmuramoyl-L-alanyl-D-gamma-glutamyl-meso-2-6-diaminopimelate  (cytosol)
   Genes: Rectum_out_p_ctg_gfa_seq_fa_len_circular_228588_230045
   KEGG R02788; MetaNetX MNXR107722

Subsystem: UDP-N-acetylmuramoyl-pentapeptide biosynthesis III (meso-diaminopimelate containing)